Xylene degradation - Chryseobacterium sp. T16E-39
KEGG pathway chry00622
Organism: Chryseobacterium sp. T16E-39 (Prokaryotes > Bacteria > Bacteroidota > Chryseobacterium)
Derived from the reference map by orthology, which does not show that the pathway is active here.
Class: Metabolism > Xenobiotics biodegradation and metabolism

## Reactions
  4-Methylbenzyl alcohol => p-Tolualdehyde. 4-Methylbenzyl alcohol + NAD+ <=> p-Tolualdehyde + NADH + H+ (R05282, EC 1.1.1.90). Catalysed by aryl-alcohol dehydrogenase: CEY12_17900.
  2-Methylbenzyl alcohol => 2-Methylbenzaldehyde. 2-Methylbenzyl alcohol + NAD+ <=> 2-Methylbenzaldehyde + NADH + H+ (R05348, EC 1.1.1.90). Catalysed by aryl-alcohol dehydrogenase: CEY12_17900.
  3-Methylbenzyl alcohol => 3-Methylbenzaldehyde. 3-Methylbenzyl alcohol + NAD+ <=> 3-Methylbenzaldehyde + NADH + H+ (R05347, EC 1.1.1.90). Catalysed by aryl-alcohol dehydrogenase: CEY12_17900.
  2-Hydroxy-5-methyl-cis,cis-muconate <=> 2-Oxo-5-methyl-cis-muconate (R05389, EC 5.3.2.6). Catalysed by 4-oxalocrotonate tautomerase: CEY12_03610.
